One subsystem of 33031.0 (lanl/friendlyNets), a genome-scale metabolic model of Peptoniphilus lacrimalis: 6 reactions and 1 gene.
The model file names no subsystems; reactions are grouped by the subsystem or pathway that their identifiers have in BiGG, VMH, KEGG or MetaCyc, so a group may be only a fragment of its pathway.

reaction | equation | compartment | EC | gene rule | PMID
Hexanoyl-CoA:acetyl-CoA C-acyltransferase | Hexanoyl-CoA + Acetyl-CoA ⇌ 3-Oxooctanoyl-CoA + CoA | cytosol | 2.3.1.16 | SUB56461.1 | -
Octanoyl-CoA:acetyl-CoA C-acyltransferase | Octanoyl-CoA + Acetyl-CoA ⇌ 3-Oxodecanoyl-CoA + CoA | cytosol | 2.3.1.16 | SUB56461.1 or SUB56461.1 | -
myristoyl-CoA:acetylCoA C-myristoyltransferase | Myristoyl-CoA + Acetyl-CoA ⇌ 3-Oxopalmitoyl-CoA + CoA | cytosol | 2.3.1.155, 2.3.1.16 | SUB56461.1 | -
Decanoyl-CoA:acetyl-CoA C-acyltransferase | Decanoyl-CoA + Acetyl-CoA ⇌ 3-Oxododecanoyl-CoA + CoA | cytosol | 2.3.1.16 | SUB56461.1 or SUB56461.1 | -
butanoyl-CoA:acetyl-CoA C-butanoyltransferase | Butyryl-CoA + Acetyl-CoA ⇌ 3-Oxohexanoyl-CoA + CoA | cytosol | 2.3.1.16, 2.3.1.9 | SUB56461.1 or SUB56461.1 | -
Lauroyl-CoA:acetyl-CoA C-acyltransferase | Lauroyl-CoA + Acetyl-CoA ⇌ 3-Oxotetradecanoyl-CoA + CoA | cytosol | 2.3.1.16 | SUB56461.1 or SUB56461.1 | -

Subsystem: Fatty acid elongation